L-methionine biosynthesis I in an organism or community that the file does not name
Subsystem of output (mishakula-group/BioEMMA_article), a genome-scale metabolic model of an organism or community that the file does not name. It holds 20 reactions and 5 genes.

- Succinyl-CoA + L-Homoserine => CoA + O-Succinyl-L-homoserine in the cytosol. Succinyl-CoA:L-homoserine O-succinyltransferase (EC 2.3.1.46), encoded by GJPNBCKF_01699.
- H+ + Succinate + Cystathionine <=> L-Cysteine + O-Succinyl-L-homoserine in the cytosol. O-Succinyl-L-homoserine succinate-lyase (adding cysteine) (EC 2.5.1.48), encoded by GJPNBCKF_03240.
- H2O + L-Cysteine => H+ + Pyruvate + NH3 + H2S in the cytosol. L-Cysteine hydrogen-sulfide-lyase (deaminating; pyruvate-forming) (EC 4.4.1.13, 4.4.1.6, 4.4.1.8), encoded by GJPNBCKF_03240 or GJPNBCKF_03516.
- H2O + L-Cystine <=> Pyruvate + NH3 + Thiocysteine in the cytosol. L-Cystine L-Cysteine-lyase (deaminating) (EC 4.4.1.13, 4.4.1.6, 4.4.1.8), encoded by GJPNBCKF_03240 or GJPNBCKF_03516.
- H2S + O-Succinyl-L-homoserine <=> Succinate + Homocysteine in the cytosol. O4-succinyl-L-homoserine:hydrogen sulfide S-(3-amino-3-carboxypropyl)transferase (EC 2.5.1.48), encoded by GJPNBCKF_03240.
- Selenocysteine + O-Succinylhomoserine <=> H+ + Succinate + Selenocystathionine in the cytosol. O4-succinyl-L-homoserine:L-selenocysteine Se-(3-amino-3-carboxypropyl)transferase (EC 2.5.1.48), encoded by GJPNBCKF_03240.
- L-Cysteine + O-Succinyl-L-homoserine <=> H+ + Succinate + (2R)-2-azaniumyl-4-{[(2R)-2-azaniumyl-2-carboxylatoethyl]sulfanyl}butanoate in the cytosol. O-Succinyl-L-homoserine succinate-lyase (adding cysteine) (EC 2.5.1.48), encoded by GJPNBCKF_03240.
- H2O + (2R)-2-azaniumyl-4-{[(2R)-2-azaniumyl-2-carboxylatoethyl]sulfanyl}butanoate => Pyruvate + NH3 + Homocysteine in the cytosol. L-cystathionine L-homocysteine-lyase (deaminating; pyruvate-forming) (EC 4.4.1.13, 4.4.1.6, 4.4.1.8), encoded by GJPNBCKF_03240 or GJPNBCKF_03516.
- Homocysteine + 5-Methyltetrahydrofolate => L-Methionine + Tetrahydrofolate in the cytosol. 5-Methyltetrahydrofolate:L-homocysteine S-methyltransferase (EC 2.1.1.13), encoded by GJPNBCKF_01705.
- Homocysteine + 5-Methyltetrahydropteroyltri-L-glutamate => L-Methionine + Tetrahydropteroyltri-L-glutamate in the cytosol. 5-Methyltetrahydropteroyltri-L-glutamate:L-homocysteine S-methyltransferase (EC 2.1.1.14), encoded by GJPNBCKF_03109.
- 5-Methyltetrahydropteroyltri-L-glutamate + Selenohomocysteine <=> Tetrahydropteroyltri-L-glutamate + Selenomethionine in the cytosol. 5-methyltetrahydropteroyltri-L-glutamate:L-selenohomocysteine Se-methyltransferase (EC 2.1.1.14), encoded by GJPNBCKF_01705 or GJPNBCKF_03109.
- H2O + Selenocystathionine => Pyruvate + NH3 + Selenohomocysteine in the cytosol. Selenocystathionine L-homocysteine-lyase (deaminating) (EC 4.4.1.13, 4.4.1.6, 4.4.1.8), encoded by GJPNBCKF_03240 or GJPNBCKF_03516.
- Selenocysteine + O-Acetylhomoserine <=> H+ + Acetate + Selenocystathionine in the cytosol. O-Acetylhomoserine succinate-lyase (adding cysteine) (EC 2.5.1.48), encoded by GJPNBCKF_03240.
- O-Acetyl-L-homoserine + L-Cysteine <=> H+ + Acetate + Cystathionine in the cytosol. O-Acetyl-L-homoserine succinate-lyase (adding cysteine) (EC 2.5.1.48), encoded by GJPNBCKF_03240.
- H2O + Cystathionine => Pyruvate + NH3 + Homocysteine in the cytosol. Cystathionine L-homocysteine-lyase (deaminating) (EC 4.4.1.13, 4.4.1.6, 4.4.1.8), encoded by GJPNBCKF_03240 or GJPNBCKF_03516.
- Selenocysteine + O-Phosphorylhomoserine <=> Phosphate + H+ + Selenocystathionine in the cytosol. O-phosphorylhomoserine:selenocysteine Se-(3-amino-3-carboxypropyl)transferase (EC 2.5.1.48), encoded by GJPNBCKF_03240.
- MTTL + O-Succinyl-L-homoserine => H+ + L-Methionine + Succinate in the cytosol. O-succinylhomoserine lyase (methanethiol) (EC 2.5.1.48), encoded by GJPNBCKF_03240.
- H2O + H+ + S-Alkyl-L-cysteine => Pyruvate + NH3 + Alkyl thiol in the cytosol. S-Alkyl-L-cysteine alkylthiol-lyase (deaminating) (EC 4.4.1.13, 4.4.1.6, 4.4.1.8), encoded by GJPNBCKF_03240 or GJPNBCKF_03516.
- H2O + H+ + S-Aryl-L-cysteine => Pyruvate + NH3 + RSH in the cytosol. RS-CH2-CH(NH3+)COO- thiol-lyase (deaminating) (EC 4.4.1.13, 4.4.1.6, 4.4.1.8), encoded by GJPNBCKF_03240 or GJPNBCKF_03516.
- O-Phospho-L-homoserine + Selenocysteine => Phosphate + Selenocystathionine in the cytosol. O-phosphorylhomoserine:selenocysteine Se-(3-amino-3-carboxypropyl)transferase (EC 2.5.1.48), encoded by GJPNBCKF_03240.

Genes: GJPNBCKF_03240, GJPNBCKF_03516, GJPNBCKF_01705, GJPNBCKF_01699, GJPNBCKF_03109